Cardiolipin Biosynthesis CL(8:0/11:0/13:0/i-20:0) (SMP0228535)

Organism: Homo sapiens
Category: Metabolite Pathway / Metabolic

Reactions among these elements:
1. Dihydroxyacetone phosphate + NADH => Glycerol 3-phosphate + NAD; enzyme: Glycerol-3-phosphate dehydrogenase [NAD(+)], cytoplasmic (GPD1)
2. Octanoyl-CoA + Glycerol 3-phosphate => Coenzyme A + LysoPA(8:0/0:0); enzyme: Glycerol-3-phosphate acyltransferase (GPAM)

Proteins:
Glycerol-3-phosphate dehydrogenase [NAD(+)], cytoplasmic (GPD1, P21695); 1-Acyl-sn-glycerol-3-phosphate acyltransferase epsilon (AGPAT5, Q9NUQ2); Phosphatidate cytidylyltransferase 2 (CDS2, O95674); CDP-diacylglycerol--glycerol-3-phosphate 3-phosphatidyltransferase, mitochondrial (PGS1, Q32NB8); Phosphatidylglycerophosphatase and protein-tyrosine phosphatase 1 (PTPMT1, Q8WUK0); Cardiolipin synthase (CRLS1, Q9UJA2); Glycerol-3-phosphate acyltransferase

Genes in the diagram:
GPAM

Metabolites:
Coenzyme A; Cytidine monophosphate; Cytidine triphosphate; Dihydroxyacetone phosphate; Glycerol 3-phosphate; Hydrogen Ion; LysoPA(8:0/0:0); NAD; NADH; Octanoyl-CoA; PG(16:0/16:0); Phosphate; Pyrophosphate; Undecanoyl-CoA; Water

Summary:
Cardiolipin (CL) is an important component of the inner mitochondrial membrane where it constitutes about 20% of the total lipid composition. It is essential for the optimal function of numerous enzymes that are involved in mitochondrial energy metabolism (Wikipedia). Cardiolipin biosynthesis occurs mainly in the mitochondria, but there also exists an alternative synthesis route for CDP-diacylglycerol that takes place in the endoplasmic reticulum. This second route may supplement this pathway. All membrane-localized enzymes are coloured dark green in the image. First, dihydroxyacetone phosphate (or glycerone phosphate) from glycolysis is used by the cytosolic enzyme glycerol-3-phosphate dehydrogenase [NAD(+)] to synthesize sn-glycerol 3-phosphate. Second, the mitochondrial outer membrane enzyme glycerol-3-phosphate acyltransferase esterifies an acyl-group to the sn-1 position of sn-glycerol 3-phosphate to form 1-acyl-sn-glycerol 3-phosphate (lysophosphatidic acid or LPA). Third, the enzyme 1-acyl-sn-glycerol-3-phosphate acyltransferase converts LPA into phosphatidic acid (PA or 1,2-diacyl-sn-glycerol 3-phosphate) by esterifying an acyl-group to the sn-2 position of the glycerol backbone. PA is then transferred to the inner mitochondrial membrane to continue cardiolipin synthesis. Fourth, magnesium-dependent phosphatidate cytidylyltransferase catalyzes the conversion of PA into CDP-diacylglycerol. Fifth, CDP-diacylglycerol--glycerol-3-phosphate 3-phosphatidyltransferase synthesizes phosphatidylglycerophosphate (PGP). Sixth, phosphatidylglycerophosphatase and protein-tyrosine phosphatase dephosphorylates PGP to form phosphatidylglycerol (PG). Last, cardiolipin synthase catalyzes the synthesis of cardiolipin by transferring a phosphatidyl group from a second CDP-diacylglycerol to PG. It requires a divalent metal cation cofactor.

References:
PMID 16678169, PMID 21173190, PMID 22409430, PMID 18238778, PMID 16460752, PMID 24549054, PMID 7772607, PMID 14702039, PMID 17974005